Ubiquinone and other terpenoid-quinone biosynthesis in Escherichia coli O157:H7 (strain TW14359 / EHEC)
Subsystem of Path2Models BMID000000142028, a genome-scale metabolic model of Escherichia coli O157:H7 (strain TW14359 / EHEC). It holds 28 reactions and 21 genes.
The model assigns no subsystems; reactions are grouped by the KEGG pathway of their KEGG reaction, so a group may be only a fragment of its pathway. Arrows are two-way because the pipeline did not curate directions.

1. 4-(2-carboxyphenyl)-4-oxobutanoyl-CoA dehydratase (cyclizing), EC 4.1.3.36
   H2O + 1,4-dihydroxy-2-naphthoyl-CoA(4-) <=> H(+) + 4-(2'-carboxyphenyl)-4-oxobutyryl-CoA  (intracellular)
   Genes: ECSP_3140

2. O-Succinylbenzoate:CoA ligase (AMP-forming), EC 6.2.1.26
   diphosphate(3-) + AMP + 4-(2'-carboxyphenyl)-4-oxobutyryl-CoA <=> CoA + 2-succinatobenzoate + ATP  (intracellular)
   Genes: ECSP_3138

3. (1R,6R)-6-hydroxy-2-succinylcyclohexa-2,4-diene-1-carboxylate hydrolyase (2-succinylbenzoate-forming), EC 4.2.1.113
   2-succinatobenzoate + H2O <=> (1R,6R)-2-(3-carboxylatopropanoyl)-6-hydroxycyclohexa-2,4-diene-1-carboxylate  (intracellular)
   Genes: ECSP_3139

4. 2-succinyl-6-hydroxy-2,4-cyclohexadiene-1-carboxylate synthase, EC 4.2.99.20
   (1R,6R)-2-(3-carboxylatopropanoyl)-6-hydroxycyclohexa-2,4-diene-1-carboxylate + pyruvate <=> 2-succinyl-5-enolpyruvyl-6-hydroxy-3-cyclohexene-1-carboxylate  (intracellular)
   Genes: ECSP_3141

5. 2-succinyl-5-enolpyruvyl-6-hydroxy-3-cyclohexene-1-carboxylate synthase, EC 2.2.1.9
   H(+) + 2-oxoglutarate + isochorismate(2-) <=> CO(2) + 2-succinyl-5-enolpyruvyl-6-hydroxy-3-cyclohexene-1-carboxylate  (intracellular)
   Genes: ECSP_3142

6. 4-hydroxy-3-polyprenylbenzoate carboxy-lyase, EC 4.1.1.-
   H(+) + 4-Hydroxy-3-polyprenylbenzoate <=> CO(2) + 2-Polyprenylphenol  (intracellular)
   Genes: ECSP_3186 or ECSP_3687 or ECSP_4896

7. 2-polyprenylphenol,NADPH:oxygen oxidoreductase (6-hydroxylating)
   H2O + NADP(+) + 2-Polyprenyl-6-hydroxyphenol <=> H(+) + dioxygen + 2-Polyprenylphenol + NADPH  (intracellular)
   Genes: ECSP_4890

8. R04987, EC 1.14.13.-
   3-(all-trans-octaprenyl)benzene-1,2-diol + H2O + NADP(+) <=> H(+) + 2-octaprenylphenol + dioxygen + NADPH  (intracellular)
   Genes: ECSP_4890

9. 3-octaprenyl-4-hydroxybenzoate carboxy-lyase, EC 4.1.1.-
   H(+) + 4-hydroxy-3-octaprenylbenzoate <=> CO(2) + 2-octaprenylphenol  (intracellular)
   Genes: ECSP_3186 or ECSP_3687 or ECSP_4896

10. all-trans-polyprenyl diphosphate:1,4-dihydroxy-2-naphthoate polyprenyltransferase, EC 2.5.1.74
   1,4-dihydroxy-2-naphthoate + all-trans-Octaprenyl diphosphate <=> diphosphate(3-) + CO(2) + 2-Demethylmenaquinone  (intracellular)
   Genes: ECSP_4995

11. S-adenosyl-L-methione:demethylmenaquinone methyltransferase, EC 2.1.1.163
   H(+) + S-adenosyl-L-homocysteine + Menaquinone <=> S-adenosyl-L-methionine + 2-Demethylmenaquinone  (intracellular)
   Genes: ECSP_4888

12. S-adenosyl-L-methionine:3-polyprenylcatechol 1-O-methyltransferase, EC 2.1.1.222
   H(+) + S-adenosyl-L-homocysteine + 2-Polyprenyl-6-methoxyphenol <=> S-adenosyl-L-methionine + 2-Polyprenyl-6-hydroxyphenol  (intracellular)
   Genes: ECSP_3105

13. S-adenosyl-L-methionine:3-(all-trans-octaprenyl)benzene-1,2-diol 2-O-methyltransferase, EC 2.1.1.222, 2.1.1.64
   H(+) + 2-methoxy-6-(all-trans-octaprenyl)phenol + S-adenosyl-L-homocysteine <=> S-adenosyl-L-methionine + 3-(all-trans-octaprenyl)benzene-1,2-diol  (intracellular)
   Genes: ECSP_3105

14. R08781, EC 2.1.1.114, 2.1.1.64
   S-adenosyl-L-homocysteine + Ubiquinone <=> S-adenosyl-L-methionine + 2-Polyprenyl-3-methyl-5-hydroxy-6-methoxy-1,4-benzoquinone  (intracellular)
   Genes: ECSP_3105

15. R08775, EC 1.14.13.-
   H2O + NADP(+) + 2-Polyprenyl-3-methyl-5-hydroxy-6-methoxy-1,4-benzoquinone <=> H(+) + dioxygen + NADPH + 2-Polyprenyl-3-methyl-6-methoxy-1,4-benzoquinone  (intracellular)
   Genes: ECSP_0713

16. R08774, EC 2.1.1.201
   S-adenosyl-L-homocysteine + 2-Polyprenyl-3-methyl-6-methoxy-1,4-benzoquinone <=> S-adenosyl-L-methionine + 2-Polyprenyl-6-methoxy-1,4-benzoquinone  (intracellular)
   Genes: ECSP_4888

17. R08773, EC 1.14.13.-
   H2O + 2-Polyprenyl-6-methoxy-1,4-benzoquinone <=> dioxygen + 2-Polyprenyl-6-methoxyphenol  (intracellular)
   Genes: ECSP_3874

18. R04989, EC 1.14.13.-
   2-methoxy-6-(all-trans-octaprenyl)phenol + dioxygen + NADPH <=> 6-methoxy-2-octaprenyl-1,4-benzoquinone + H2O + NADP(+)  (intracellular)
   Genes: ECSP_3874

19. methyltransferase, EC 2.1.1.163, 2.1.1.201
   H(+) + S-adenosyl-L-homocysteine + 2-Octaprenyl-3-methyl-6-methoxy-1,4-benzoquinone <=> S-adenosyl-L-methionine + 6-methoxy-2-octaprenyl-1,4-benzoquinone  (intracellular)
   Genes: ECSP_4888

20. R05614, EC 2.1.1.64
   H(+) + S-adenosyl-L-homocysteine + Ubiquinone-8 <=> S-adenosyl-L-methionine + 5-hydroxy-6-methoxy-3-methyl-2-octaprenyl-1,4-benzoquinone  (intracellular)
   Genes: ECSP_3105

21. 2-Octaprenyl-3-methyl-6-methoxy-1,4-benzoquinone ,NADPH2:oxygen oxidoreductase, EC 1.14.13.-
   H2O + NADP(+) + 5-hydroxy-6-methoxy-3-methyl-2-octaprenyl-1,4-benzoquinone <=> H(+) + dioxygen + NADPH + 2-Octaprenyl-3-methyl-6-methoxy-1,4-benzoquinone  (intracellular)
   Genes: ECSP_0713

22. R06859, EC 2.1.1.163
   H(+) + Phylloquinone + S-adenosyl-L-homocysteine <=> S-adenosyl-L-methionine + demethylphylloquinone  (intracellular)
   Genes: ECSP_4888

23. R06858, EC 2.5.1.-
   1,4-dihydroxy-2-naphthoate + Phytyl diphosphate <=> diphosphate(3-) + CO(2) + demethylphylloquinone  (intracellular)
   Genes: ECSP_4995

24. Polyisopentenylpyrolinate:4-hydroxybenzoate nonaprenyltransferase, EC 2.5.1.-, 2.5.1.39
   H(+) + diphosphate(3-) + 4-Hydroxy-3-polyprenylbenzoate <=> 4-hydroxybenzoate + all-trans-Polyprenyl diphosphate  (intracellular)
   Genes: ECSP_5118

25. chorismate pyruvate-lyase (4-hydroxybenzoate-forming), EC 4.1.3.40
   4-hydroxybenzoate + pyruvate <=> chorismate(2-)  (intracellular)
   Genes: ECSP_5117

26. chorismate hydroxymutase, EC 5.4.4.2, 5.4.99.6
   chorismate(2-) <=> isochorismate(2-)  (intracellular)
   Genes: ECSP_0647 or ECSP_3143

27. all-trans-octaprenyl-diphosphate:4-hydroxybenzoate 3-octaprenyltransferase, EC 2.5.1.-, 2.5.1.39
   4-hydroxybenzoate + all-trans-Octaprenyl diphosphate <=> diphosphate(3-) + 4-hydroxy-3-octaprenylbenzoate  (intracellular)
   Genes: ECSP_5118

28. L-tyrosine:2-oxoglutarate aminotransferase, EC 2.6.1.1, 2.6.1.5, 2.6.1.57, 2.6.1.9
   2-oxoglutarate + L-tyrosine zwitterion <=> 3-(4-hydroxyphenyl)pyruvate + L-glutamate  (intracellular)
   Genes: ECSP_1032 or ECSP_2772 or ECSP_5150